One subsystem of Generic genome-scale metabolic model of Homo sapiens (QuantitativeBiology/ai-hackathon-humangem), a genome-scale metabolic model of Homo sapiens: 38 reactions and 28 genes.

- glycogenin G4G7 + 8 H2O => 8 glucose + Glycogen, Structure 4 (Glycogenin-1,6-{2[1,4-Glc], [1,4-Glc]}) in the extracellular. Alpha-Amylase, Extracellular (Glygn2 -> Glygn4) (EC 3.2.1.1), encoded by SLC3A2 or AMY1B or AMY1C or AMY1A or AMY2B or AMY2A.
- H2O + Glycogen, Structure 4 (Glycogenin-1,6-{2[1,4-Glc], [1,4-Glc]}) => glucose + Glycogen, Structure 5 (Glycogenin-2[1,4-Glc]) in the extracellular. Oligo-1, 6-Glucosidase (Glygn4 -> Glygn5), Extracellular (EC 3.2.1.10), encoded by SI.
- H2O + trehalose => 2 glucose in the cytosol. Alpha, Alpha-Trehalase (EC 3.2.1.28), encoded by TREH or PGGHG.
- H2O + UDP-glucose => glucose-1-phosphate + 2 H+ + UMP in the extracellular. UDPglucose Pyrophosphohydrolase (EC 3.6.1.45), encoded by ENPP3 or ENPP1. PMID 11579996, 11946484, 12429023, 12846830, 1315502, 2822037, 2848456, 3001038, 4403504, 7532398, 7860751, 8001561.
- H2O + 2 NAD+ + UDP-glucose => 3 H+ + 2 NADH + UDP-glucuronate in the cytosol. UDP-glucose:NAD+ 6-oxidoreductase (EC 1.1.1.22), encoded by UGDH. PMID 9737970, 9850599.
- H2O + trehalose => 2 glucose in the extracellular. alpha,alpha-trehalose glucohydrolase (EC 3.2.1.28), encoded by TREH. PMID 5125320, 8222277, 8773341, 9427547.
- H2O + maltodecaose => fructose + maltononaose in the cytosol. alpha-amylase (maltodecaose) (EC 3.2.1.1), encoded by LYZL1 or AMY2B or AMY2A.
- 2 H2O + maltononaose => 2 fructose + maltoheptaose in the cytosol. alpha-amylase (maltononaose) (EC 3.2.1.1), encoded by LYZL1 or AMY1B or AMY1C or AMY1A or AMY2B or AMY2A.
- H2O + maltoheptaose => fructose + maltohexaose in the cytosol. alpha-amylase (maltoheptaose) (EC 3.2.1.1), encoded by LYZL1 or AMY2B or AMY2A.
- H2O + maltohexaose => fructose + maltopentaose in the cytosol. alpha-amylase (maltohexaose) (EC 3.2.1.1), encoded by LYZL1 or AMY2B or AMY2A.
- H2O + maltopentaose => fructose + maltotetraose in the cytosol. alpha-amylase (maltopentaose) (EC 3.2.1.1), encoded by LYZL1 or AMY2B or AMY2A.
- H2O + maltotetraose => fructose + maltotriose in the cytosol. alpha-amylase (maltotetraose) (EC 3.2.1.1), encoded by LYZL1 or AMY2B or AMY2A.
- H2O + maltotriose => fructose + maltose in the cytosol. alpha-amylase (maltotriose) (EC 3.2.1.1), encoded by LYZL1 or AMY2B or AMY2A.
- H2O + maltose => 2 fructose in the cytosol. alpha-amylase (maltose) (EC 3.2.1.1), encoded by LYZL1 or AMY2B or AMY2A.
- H2O + maltose => 2 glucose in the cytosol. maltose glucohydrolase (EC 3.2.1.20), encoded by GANC or MGAM.
- H2O + maltotriose => glucose + maltose in the cytosol. alpha-glucosidase (maltotriose) (EC 3.2.1.20), encoded by GANC or MGAM.
- H2O + maltodecaose => glucose + maltononaose in the extracellular. alpha-amylase (maltodecaose) (EC 3.2.1.1), encoded by LYZL1 or AMY1B or AMY1C or AMY1A or AMY2B or AMY2A.
- 2 H2O + maltononaose => 2 glucose + maltoheptaose in the extracellular. alpha-amylase (maltononaose) (EC 3.2.1.1), encoded by LYZL1 or AMY1B or AMY1C or AMY1A or AMY2B or AMY2A.
- H2O + maltoheptaose => glucose + maltohexaose in the extracellular. alpha-amylase (maltoheptaose) (EC 3.2.1.1), encoded by LYZL1 or AMY1B or AMY1C or AMY1A or AMY2B or AMY2A.
- H2O + maltohexaose => glucose + maltopentaose in the extracellular. alpha-amylase (maltohexaose) (EC 3.2.1.1), encoded by LYZL1 or AMY1B or AMY1C or AMY1A or AMY2B or AMY2A.
- H2O + maltopentaose => glucose + maltotetraose in the extracellular. alpha-amylase (maltopentaose) (EC 3.2.1.1), encoded by LYZL1 or AMY1B or AMY1C or AMY1A or AMY2B or AMY2A.
- H2O + maltotetraose => glucose + maltotriose in the extracellular. alpha-amylase (maltotetraose) (EC 3.2.1.1), encoded by LYZL1 or AMY1B or AMY1C or AMY1A or AMY2B or AMY2A.
- H2O + maltotriose => glucose + maltose in the extracellular. alpha-amylase (maltotriose) (EC 3.2.1.1), encoded by LYZL1 or AMY1B or AMY1C or AMY1A or AMY2B or AMY2A.
- H2O + maltose => 2 glucose in the extracellular. maltose glucohydrolase (EC 3.2.1.20), encoded by GAA or GANC or MGAM. PMID 1885588, 2141837, 3128290, 6362728, 7358666.
- 8 H2O + starch structure 1 => 8 glucose + starch structure 2 in the extracellular. 1,4-alpha-D-Glucan glucohydrolase (EC 3.2.1.3), encoded by MGAM.
- H2O + starch structure 2 => glucose + maltose in the extracellular. sucrase-isomaltase (starch structure 2) (EC 3.2.1.10), encoded by SI.
- H2O + maltotriose => glucose + maltose in the lysosome. alpha glucosidase (maltotriose) (EC 3.2.1.20), encoded by GAA.
- H2O + maltose => 2 glucose in the lysosome. maltose glucohydrolase (EC 3.2.1.20), encoded by GAA.
- UDP-glucose => H+ + UDP + glycogen in the cytosol. glycogen(starch) synthase (UDP-glucose) (EC 2.4.1.11), encoded by GYS1 or GYS2 or PPP1R3C or PPP1R3B.
- glycogenin G4G4 + H2O => glucose + glycogenin G7 in the cytosol. Glycogen Debranching Enzyme (EC 3.2.1.33), encoded by AGL. PMID 1374391.
- glycogenin G7 + 7 Pi => 7 glucose-1-phosphate + glycogenin in the cytosol. glycogen phosphorylase (glycogenin G7) (EC 2.4.1.1), encoded by PYGM or PYGL or PYGB. PMID 12133002, 4475632, 5810070.
- 1,3-bisphospho-D-glycerate + glucose-1-phosphate => 3-phospho-D-glycerate + glucose-1,6-bisphosphate in the cytosol. 3-phospho-D-glyceroyl-phosphate:alpha-D-glucose-1-phosphate 6-phosphotransferase (EC 2.7.1.106), encoded by PGM2L1.
- glycogenin + 8 UDP-glucose => glycogenin G8 + 8 H+ + 8 UDP in the cytosol. UDP-alpha-D-glucose:glycogenin alpha-D-glucosyltransferase (EC 2.4.1.186), encoded by GYG2 or GYG1. PMID 12133002, 4475632, 5810070.
- glycogenin G8 + 3 UDP-glucose => glycogenin G11 + 3 H+ + 3 UDP in the cytosol. glycogen(starch) synthase (glycogenin G8) (EC 2.4.1.11), encoded by GYG2 or GYS1 or GYS2 or GYG1. PMID 12133002, 4475632, 5810070.
- glycogenin G11 => glycogenin G4G7 in the cytosol. 1,4-alpha-glucan branching enzyme (glycogenin G11) (EC 2.4.1.18), encoded by GBE1. PMID 12133002, 4475632, 5810070.
- glycogenin G4G7 + 3 Pi => 3 glucose-1-phosphate + glycogenin G4G4 in the cytosol. glycogen phosphorylase (glycogenin G4G7) (EC 2.4.1.1), encoded by PYGM or PYGL or PYGB. PMID 12133002, 4475632, 5810070.
- glycogenin G4G4 => glycogenin G7G1 in the cytosol. amylo-alpha-1, 6-glucosidase, 4-alpha-glucanotransferase (glycogenin G4G4) (EC 2.4.1.25), encoded by AGL. PMID 12133002, 4475632, 5810070.
- glycogenin G7G1 + H2O => glucose + glycogenin G7 in the cytosol. amylo-alpha-1, 6-glucosidase, 4-alpha-glucanotransferase (glycogenin G7G1) (EC 3.2.1.33), encoded by AGL. PMID 12133002, 4475632, 5810070.

Genes: SLC3A2, AMY1B, AMY1C, AMY1A, AMY2B, AMY2A, AGL, SI, TREH, PGGHG, ENPP3, ENPP1, GAA, GANC, MGAM, UGDH, GYG2, GYG1, GYS1, GYS2, GBE1, PYGM, PYGL, PYGB, LYZL1, PGM2L1, PPP1R3C, PPP1R3B

Subsystem: Starch and sucrose metabolism